One subsystem of 1155766.14 (emmamglass/PATHGENN), a genome-scale metabolic model of Enterococcus faecium Aus0004: 5 reactions and 6 genes.
The model file names no subsystems; reactions are grouped by the subsystem or pathway that their identifiers have in BiGG, VMH, KEGG or MetaCyc, so a group may be only a fragment of its pathway.
Gene identifiers with a prefix, such as sti:Sthe_0097, appear to be sequence matches in KEGG and can belong to other species.

- Decylubiquinone + 2 H2S2O3 ⇌ Decylubiquinol + Tetrathionate in the cytosol. thiosulfate:6-decylubiquinone oxidoreductase (EC 1.8.5.2), encoded by sti:Sthe_0097.
- Alkanesulfonate + O2 + FMNH2 ⇌ H2O + FMN + Sulfite + RCHO in the cytosol. alkanesulfonate, reduced-FMN:oxygen oxidoreductase (EC 1.14.14.5), encoded by pam:PANA_1376.
- HCN + H2S2O3 ⇌ Thiocyanate + H+ + Sulfite in the cytosol. thiosulfate:cyanide sulfurtranserase (EC 2.8.1.1), encoded by mpsy:CEK71_06435.
- H2O + 3-phosphoadenylylsulfate → Phosphate + APS in the cytosol. 3'-Phospho-5'-Adenylyl Sulfate 3'-Phosphohydrolase (EC 3.1.3.7), encoded by efc:EFAU004_02240 or dps:DP2611 or ssg:Selsp_1150.
- H2O + Homocysteine → NH3 + H+ + 2-Oxobutyrate + H2S in the cytosol. L-Homocysteine Hydrogen-Sulfide-Lyase (Deaminating; 2-Oxobutanoate-Forming) (EC 4.4.1.2), no gene assigned.

Genes: sti:Sthe_0097, pam:PANA_1376, efc:EFAU004_02240, dps:DP2611, ssg:Selsp_1150, mpsy:CEK71_06435

Subsystem: Sulfur metabolism